Taurine and hypotaurine metabolism in Helicobacter pylori
Subsystem of 210.7960 (emmamglass/ProbioticsAndWomensHealth), a genome-scale metabolic model of Helicobacter pylori. It holds 3 reactions and 3 genes.
The model file names no subsystems; reactions are grouped by the subsystem or pathway that their identifiers have in BiGG, VMH, KEGG or MetaCyc, so a group may be only a fragment of its pathway.
The model names genes by KEGG entries, such as heg:HPGAM_04650. These are probably homologs, not this organism's own genes.

- Acetate + ATP ⇌ Acetylphosphate + ADP in the cytosol. Acetate Kinase (Ec:2.7.2.1) (EC 2.7.2.15), encoded by heg:HPGAM_04650.
- Phosphate + Acetyl-CoA ⇌ CoA + Acetylphosphate in the cytosol. Acetyl-Coa:Phosphate Acetyltransferase (EC 2.3.1.8), encoded by heg:HPGAM_04655.
- Taurine + (5-L-Glutamyl)-peptide ⇌ 5-Glutamyl-taurine + Peptide in the cytosol. (5-L-Glutamyl)-Peptide:Taurine 5-Glutamyltransferase (EC 2.3.2.2), encoded by hpq:hp2017_1071.